Generated from the BioCyc Pathway/Genome Database Ruegeria pomeroyi DSS-3 (C-CoMP-STC/rpom-fba): Nitrogen metabolism
Organism: an organism or community that the file does not name
3 reactions and 2 genes.
The model file names no subsystems; reactions are grouped by the subsystem or pathway that their identifiers have in BiGG, VMH, KEGG or MetaCyc, so a group may be only a fragment of its pathway.

1. HYDROXYLAMINE-REDUCTASE-NADH-RXN (HYDROXYLAMINE_REDUCTASE_NADH_RXN), EC 1.7.1.10
   2 H+ + hydroxylamine + NADH => ammonium + H2O + NAD+  (CCO-CYTOSOL)

2. RXN-14196 (RXN_14196)
   carbamate + ATP <=> carbamoyl phosphate + ADP  (CCO-CYTOSOL)
   Genes: carB [SPO_RS04650] or carA [SPO_RS07025]

3. RXN0-5222 (RXN0_5222)
   carbamate + 2 H+ => CO2 + ammonium  (CCO-CYTOSOL)